Pentose phosphate pathway in an organism or community that the file does not name
Subsystem of Model Exported from COBRA Toolbox (gibbslab/GSMs), a genome-scale metabolic model of an organism or community that the file does not name. It holds 14 reactions and 32 genes.
The model file names no subsystems; reactions are grouped by the subsystem or pathway that their identifiers have in BiGG, VMH, KEGG or MetaCyc, so a group may be only a fragment of its pathway.

reaction | equation | compartment | EC | gene rule | PMID
ATP:D-ribose 5-phosphotransferase | ATP + D_Ribose ⇌ ADP + D_Ribose 5_phosphate | cytosol | - | 102591122 | -
ATP:D-ribose-5-phosphate pyrophosphotransferase | ATP + D_Ribose 5_phosphate ⇌ AMP + 5_Phospho_alpha_D_ribose 1_diphosphate | cytosol | - | 102584227 and 102586346 and 102597996 | -
D-Ribose-5-phosphate ketol-isomerase | D_Ribose 5_phosphate ⇌ D_Ribulose 5_phosphate | cytosol | - | 102580638 and 102581814 and 102603019 and 102588569 | -
D-Ribulose-5-phosphate 3-epimerase | D_Ribulose 5_phosphate ⇌ D_Xylulose 5_phosphate | cytosol | - | 102594969 and 102589630 | -
Sedoheptulose-7-phosphate:D-glyceraldehyde-3-phosphate | Sedoheptulose 7_phosphate + D_Glyceraldehyde 3_phosphate ⇌ D_Xylulose 5_phosphate + D_Ribose 5_phosphate | cytosol | - | 102591899 and 102588555 and 102603108 | -
D-Ribose 1,5-phosphomutase | alpha_D_Ribose 1_phosphate ⇌ D_Ribose 5_phosphate | cytosol | - | 102585015 and 102579912 and 102583854 and 102593173 | -
D-Fructose 6-phosphate:D-glyceraldehyde-3-phosphate glycolaldehyde transferase | beta_D_Fructose 6_phosphate + D_Glyceraldehyde 3_phosphate ⇌ D_Erythrose 4_phosphate + D_Xylulose 5_phosphate | cytosol | - | 102591899 and 102588555 and 102603108 | -
Sedoheptulose-7-phosphate:D-glyceraldehyde-3-phosphate | Sedoheptulose 7_phosphate + D_Glyceraldehyde 3_phosphate ⇌ D_Erythrose 4_phosphate + beta_D_Fructose 6_phosphate | cytosol | - | 102581220 and 102577741 | -
ATP:D-Gluconate 6-phosphotransferase | ATP + D_Gluconic acid → ADP + 6_Phospho_D_gluconate | cytosol | - | 102583166 | -
6-Phospho-D-gluconate:NADP+ 2-oxidoreductase (decarboxylating) | NADP+ + 6_Phospho_D_gluconate → H+ + NADPH + CO2 + D_Ribulose 5_phosphate | cytosol | - | 102597505 and 102597739 and 102603339 | -
D-gluconate:NADP+ oxidoreductase | NADP+ + D_Gluconic acid ⇌ H+ + NADPH + 2_Keto_D_gluconic acid | cytosol | - | - | -
Deoxyribokinase | ADP + 2_Deoxy_D_ribose 5_phosphate ⇌ ATP + Deoxyribose | cytosol | - | 102591122 | -
beta-D-Glucose-6-phosphate:NADP+ 1-oxoreductase | NADP+ + beta_D_Glucose 6_phosphate → H+ + NADPH + D_Glucono_1,5_lactone 6_phosphate | cytosol | - | 102594145 and 102595038 and 102592547 and 102597484 | -
6-Phospho-D-glucono-1,5-lactone lactonohydrolase | H2O + D_Glucono_1,5_lactone 6_phosphate → 6_Phospho_D_gluconate | cytosol | - | 102599432 and 102598227 and 102586717 and 102590313 and 102605174 | -

Genes: 102584227, 102586346, 102597996, 102591122, 102580638, 102581814, 102603019, 102588569, 102594969, 102589630, 102583166, 102581220, 102577741, 102599432, 102598227, 102586717, 102590313, 102605174, 102585015, 102579912, 102583854, 102593173, 102591899, 102588555, 102603108, 102597505, 102597739, 102603339, 102594145, 102595038, 102592547, 102597484